Cardiolipin Biosynthesis CL(12:0/14:1(9Z)/16:1(11Z)/22:1(9Z)) (SMP0005868, PW006666)

Organism: Saccharomyces cerevisiae
Category: Metabolite Pathway / Metabolic

Summary:
The biosynthesis of cardiolipin (CL) begins in the endoplasmic reticulum. Glycerone phosphate interacts with an NADPH resulting in the release of NADP and glycerol 3-phosphate. Glycerol 3-phosphate reacts with glycerol-3-phosphate O-acyltransferase resulting in the release of 1-acyl-sn-glycerol 3-phosphate (lysophosphatidic acid or LysoPA). The resulting compound reacts with an acyl-CoA via lysophosphatidate acyltransferase, resulting in the release of a phosphatidic acid (PA or 1,2-diacyl-sn-glycerol 3-phosphate). Phosphatidic acid is transported to the mitochondrial outer membrane. Once in, it gets transported into the mitochondrial inner membrane. The phosphatidic acid reacts with cytidine triphosphate through a phosphatidate cytidyltransferase resulting in the release of a CDP-diacylglycerol (CDP-DG). The resulting compound reacts with a glycerol 3-phosphate through a CDP-diacylglycerol-glycerol-3-phosphate 3-phosphatidyltransferase resulting in the release of cytidine monophosphate and phosphatidylglycerophosphate (PGP). PGP reacts with phosphatidylglycerophosphatase GEP4 resulting in the release of phosphatidylglycerol (PG). PG reacts with a CDP-DG through a cardiolipin synthase resulting in the release of CL and cytidine monophosphate. Cardiolipin remodelling begins with the removal of an acyl chain to form 1-monolysocardiolipin (1-MLCL) via the lipase Cld1p. This is followed by the enzyme Taz1p transferring an acyl chain from a phospholipid (e.g. phosphatidylcholine) to reform cardiolipin.

Reactions:
1. Hydrogen Ion + Glycerone phosphate + NADPH => NADP + Glycerol 3-phosphate
2. (2E)-Hexadecenoyl-CoA + Glycerol 3-phosphate => Coenzyme A + 1-palmitoylglycerol 3-phosphate; catalysed by Glycerol-3-phosphate O-acyltransferase (GPT2, SCT1)
3. Palmityl-CoA + 1-palmitoylglycerol 3-phosphate => Coenzyme A + PA(12:0/14:1(9Z)); catalysed by oleoyl-CoA: lysophosphatidate acyltransferase (LOA1, ALE1, TGL4, SLC1, TGL5)
4. Transport: PA(12:0/14:1(9Z)) [Mitochondrial Outer Membrane] => PA(12:0/14:1(9Z)) [Inner Membrane]; transporter: Ups1/Mdm35p heterodimer (UPS1, MDM35)
5. Transport: PA(12:0/14:1(9Z)) [Endoplasmic Reticulum] => PA(12:0/14:1(9Z)) [Mitochondrial Outer Membrane]; transporter: ERMES COMPLEX (MMM1, MDM12, MDM10, MDM34)
6. PA(12:0/14:1(9Z)) + Cytidine triphosphate + Hydrogen Ion => CDP-DG(12:0/14:1(9Z)) + Pyrophosphate; catalysed by Phosphatidate cytidylyltransferase (CDS1, TAM41); EC 2.7.7.41
7. CDP-DG(12:0/14:1(9Z)) + Glycerol 3-phosphate => Cytidine monophosphate + PGP(16:0/16:0) + Hydrogen Ion; catalysed by CDP-diacylglycerol--glycerol-3-phosphate 3-phosphatidyltransferase (PGS1); EC 2.7.8.5
8. Water + PGP(16:0/16:0) => PG(16:0/16:0) + Phosphate; catalysed by Phosphatidylglycerophosphatase GEP4, mitochondrial (GEP4); EC 3.1.3.27
9. CDP-DG(16:1(11Z)/22:1(9Z)) + PG(16:0/16:0) => Cytidine monophosphate + CL(12:0/14:1(9Z)/16:1(11Z)/22:1(9Z)) + Hydrogen Ion; catalysed by Cardiolipin synthase (CMP-forming) (CRD1); EC 2.7.8.41
10. CL(12:0/14:1(9Z)/16:1(11Z)/22:1(9Z)) => CL(12:0/14:1(9Z)/16:1(11Z)/22:1(9Z)) (the change is not specified)
11. CL(12:0/14:1(9Z)/16:1(11Z)/22:1(9Z)) => 1-MLCL(0:0/16:0/16:0/16:0); catalysed by lipase Cldp1 (CENPK1137D_3078)
12. 1-MLCL(0:0/16:0/16:0/16:0) => 2-MLCL(16:0/16:0/16:0/0:0)
13. 2-MLCL(16:0/16:0/16:0/0:0) => 2-MLCL(16:0/16:0/16:0/0:0) (the change is not specified)
14. 2-MLCL(16:0/16:0/16:0/0:0) => CL(12:0/14:1(9Z)/16:1(11Z)/22:1(9Z)); catalysed by transacylase Taz1p (CENPK1137D_1833)

Proteins:
Glycerol-3-phosphate O-acyltransferase 2 (GPT2, P36148); Glycerol-3-phosphate O-acyltransferase 1 (SCT1, P32784); acyl-CoA:lyso-phospholipid acyltransferase (ALE1, Q08548); Probable 1-acyl-sn-glycerol-3-phosphate acyltransferase (SLC1, P33333); Lipase 4 (TGL4, P36165); Lysophosphatidic acid:oleoyl-CoA acyltransferase 1 (LOA1, Q06508); Lipase 5 (TGL5, Q12043); CDP-diacylglycerol--glycerol-3-phosphate 3-phosphatidyltransferase (PGS1, P25578); Phosphatidate cytidylyltransferase, mitochondrial (TAM41, P53230); Phosphatidylglycerophosphatase GEP4, mitochondrial (GEP4, P38812); Protein UPS1, mitochondrial (UPS1, Q05776); Mitochondrial distribution and morphology protein 34 (MDM34, P53083); Phosphatidate cytidylyltransferase (CDS1, P38221); Mitochondrial distribution and morphology protein 35 (MDM35, O60200); Maintenance of mitochondrial morphology protein 1 (MMM1, P41800); Mitochondrial distribution and morphology protein 10 (MDM10, P18409); Mitochondrial distribution and morphology protein 12 (MDM12, Q92328); Cardiolipin synthase (CMP-forming) (CRD1, Q07560); lipase Cldp1 (CENPK1137D_3078, N1P9W4); transacylase Taz1p (CENPK1137D_1833, N1NWI7)

Metabolites:
(2E)-Hexadecenoyl-CoA; 1-MLCL(0:0/16:0/16:0/16:0); 1-palmitoylglycerol 3-phosphate; 2-MLCL(16:0/16:0/16:0/0:0); CDP-DG(12:0/14:1(9Z)); CDP-DG(16:1(11Z)/22:1(9Z)); CL(12:0/14:1(9Z)/16:1(11Z)/22:1(9Z)); Coenzyme A; Cytidine monophosphate; Cytidine triphosphate; Glycerol 3-phosphate; Glycerone phosphate; Hydrogen Ion; NADP; NADPH; PA(12:0/14:1(9Z)); PG(16:0/16:0); PGP(16:0/16:0); Palmityl-CoA; Phosphate; Pyrophosphate; Water

References:
PMID 8196651, PMID 7961476, PMID 15210723, PMID 7476212, PMID 8789261, PMID 9169874, PMID 11544256, PMID 8196765, PMID 24374639, PMID 7608137, PMID 1332308, PMID 8972579, PMID 8203164